KBase model GCF_000600005.1: Lysine biosynthesis
Organism: Snodgrassella alvi wkB2
9 reactions and 6 genes.
The model file names no subsystems; reactions are grouped by the subsystem or pathway that their identifiers have in BiGG, VMH, KEGG or MetaCyc, so a group may be only a fragment of its pathway.

- 2-Oxoglutarate + L-2-Aminoadipate <-> L-Glutamate + 2-Oxoadipate in the cytosol. L-2-Aminoadipate:2-oxoglutarate aminotransferase (EC 2.6.1.39), encoded by SALWKB2_RS01365.
- L-2-Amino-6-oxopimelate -> H2O + H+ + tetrahydrodipicolinate in the cytosol. rxn03012 (EC 3.5.99.-), no gene assigned.
- CoA + N-Succinyl-L-2-amino-6-oxopimelate -> H2O + Succinyl-CoA + tetrahydrodipicolinate in the cytosol. Succinyl-CoA:2,3,4,5-tetrahydropyridine-2,6-dicarboxylate N-succinyltransferase (EC 2.3.1.117), encoded by dapD [SALWKB2_RS08070].
- H2O + N-Succinyl-L-2,6-diaminopimelate <-> Succinate + LL-2,6-Diaminopimelate in the cytosol. N-Succinyl-LL-2,6-diaminoheptanedioate amidohydrolase (EC 3.5.1.18), encoded by dapE [SALWKB2_RS09050].
- LL-2,6-Diaminopimelate <-> meso-2,6-Diaminopimelate in the cytosol. LL-2,6-Diaminoheptanedioate 2-epimerase (EC 5.1.1.7), encoded by dapF [SALWKB2_RS07015].
- ATP + meso-2,6-Diaminopimelate + UDP-N-acetylmuramoyl-L-alanyl-D-glutamate -> ADP + Phosphate + H+ + UDP-N-acetylmuramoyl-L-alanyl-D-gamma-glutamyl-meso-2-6-diaminopimelate in the cytosol. UDP-N-acetylmuramoyl-L-alanyl-D-glutamate:(L)-meso-2,6-diaminoheptanedioate gamma-ligase (ADP-forming) (EC 6.3.2.13), encoded by SALWKB2_RS08455.
- ATP + Ala-Ala + UDP-N-acetylmuramoyl-L-alanyl-D-gamma-glutamyl-meso-2-6-diaminopimelate -> ADP + Phosphate + H+ + UDP-N-acetylmuramoyl-L-alanyl-D-glutamyl-6-carboxy-L-lysyl-D-alanyl- D-alanine in the cytosol. UDP-N-acetylmuramoyl-L-alanyl-D-glutamyl-meso-2,6-diaminoheptanedioate:D-alanyl-D-alanine ligase(ADP-forming) (EC 6.3.2.10, 6.3.2.15), no gene assigned.
- H+ + meso-2,6-Diaminopimelate -> CO2 + L-Lysine in the cytosol. meso-2,6-diaminoheptanedioate carboxy-lyase (L-lysine-forming) (EC 4.1.1.20), encoded by lysA [SALWKB2_RS01370].
- NADPH + H+ + Dihydrodipicolinate -> NADP + tetrahydrodipicolinate in the cytosol. 2,3,4,5-Tetrahydrodipicolinate:NADP+ oxidoreductase (EC 1.3.1.26), no gene assigned.